A KEGG organism pathway
Organism: Methylorubrum extorquens CM4 (Prokaryotes > Bacteria > Alphaproteobacteria > Methylorubrum)
Derived from the reference map by orthology, which does not show that the pathway is active here.

## Reaction sequence 1
1) Oxaloacetate => Phosphoenolpyruvate. ATP + Oxaloacetate <=> ADP + Phosphoenolpyruvate + CO2 (R00341, EC 4.1.1.49). Catalysed by phosphoenolpyruvate carboxykinase (ATP): Mchl_1921.
2) Phosphoenolpyruvate <=> 2-Phospho-D-glycerate. 2-Phospho-D-glycerate <=> Phosphoenolpyruvate + H2O (R00658, EC 4.2.1.11). Catalysed by enolase 1/2/3: Mchl_3012.
3) 2-Phospho-D-glycerate <=> 3-Phospho-D-glycerate (R01518, EC 5.4.2.11). Catalysed by 2,3-bisphosphoglycerate-dependent phosphoglycerate mutase: Mchl_1520, Mchl_2729; 2,3-bisphosphoglycerate-dependent phosphoglycerate mutase: Mchl_5585.
4) 3-Phospho-D-glycerate <=> 3-Phospho-D-glyceroyl phosphate. ATP + 3-Phospho-D-glycerate <=> ADP + 3-Phospho-D-glyceroyl phosphate (R01512, EC 2.7.2.3). Catalysed by phosphoglycerate kinase: Mchl_2645.
5) 3-Phospho-D-glyceroyl phosphate <=> D-Glyceraldehyde 3-phosphate. D-Glyceraldehyde 3-phosphate + Orthophosphate + NAD+ <=> 3-Phospho-D-glyceroyl phosphate + NADH + H+ (R01061, EC 1.2.1.12). Catalysed by glyceraldehyde 3-phosphate dehydrogenase (phosphorylating): Mchl_2643.
6) D-Glyceraldehyde 3-phosphate <=> Glycerone phosphate (R01015, EC 5.3.1.1). Catalysed by triosephosphate isomerase (TIM): Mchl_5129.
7) Glycerone phosphate + D-Glyceraldehyde 3-phosphate <=> D-Fructose 1,6-bisphosphate. D-Fructose 1,6-bisphosphate <=> Glycerone phosphate + D-Glyceraldehyde 3-phosphate (R01068, EC 4.1.2.13). Catalysed by fructose-bisphosphate aldolase, class II: Mchl_2646.
8) D-Fructose 1,6-bisphosphate => D-Fructose 6-phosphate. D-Fructose 1,6-bisphosphate + H2O <=> D-Fructose 6-phosphate + Orthophosphate (R00762, EC 3.1.3.11). Catalysed by fructose-1,6-bisphosphatase I: Mchl_0943; fructose-1,6-bisphosphatase II / sedoheptulose-1,7-bisphosphatase: Mchl_2242.

## Reaction sequence 2
1) Pyruvate + Thiamin diphosphate => 2-(alpha-Hydroxyethyl)thiamine diphosphate. Pyruvate + Thiamin diphosphate <=> 2-(alpha-Hydroxyethyl)thiamine diphosphate + CO2 (R00014, EC 1.2.4.1). Catalysed by pyruvate dehydrogenase E1 component subunit alpha: Mchl_3014; pyruvate dehydrogenase E1 component subunit beta: Mchl_3015.
2) 2-(alpha-Hydroxyethyl)thiamine diphosphate + Enzyme N6-(lipoyl)lysine <=> [Dihydrolipoyllysine-residue acetyltransferase] S-acetyldihydrolipoyllysine + Thiamin diphosphate (R03270, EC 1.2.4.1). Catalysed by pyruvate dehydrogenase E1 component subunit alpha: Mchl_3014; pyruvate dehydrogenase E1 component subunit beta: Mchl_3015.
3) [Dihydrolipoyllysine-residue acetyltransferase] S-acetyldihydrolipoyllysine <=> Acetyl-CoA + Enzyme N6-(dihydrolipoyl)lysine. Acetyl-CoA + Enzyme N6-(dihydrolipoyl)lysine <=> CoA + [Dihydrolipoyllysine-residue acetyltransferase] S-acetyldihydrolipoyllysine (R02569, EC 2.3.1.12). Catalysed by pyruvate dehydrogenase E2 component (dihydrolipoyllysine-residue acetyltransferase): Mchl_3017.
Alternative to steps 1-3: Pyruvate => Acetyl-CoA. Pyruvate + CoA + NAD+ <=> Acetyl-CoA + CO2 + NADH + H+ (R00209, EC 1.2.1.104). Catalysed by pyruvate dehydrogenase E1 component subunit alpha: Mchl_3014; pyruvate dehydrogenase E1 component subunit beta: Mchl_3015; dihydrolipoyl dehydrogenase: Mchl_4448, Mchl_1930, Mchl_3018; pyruvate dehydrogenase E2 component (dihydrolipoyllysine-residue acetyltransferase): Mchl_3017.
4) Enzyme N6-(dihydrolipoyl)lysine <=> Enzyme N6-(lipoyl)lysine. Enzyme N6-(dihydrolipoyl)lysine + NAD+ <=> Enzyme N6-(lipoyl)lysine + NADH + H+ (R07618, EC 1.8.1.4). Catalysed by dihydrolipoyl dehydrogenase: Mchl_4448, Mchl_1930, Mchl_3018.

## Reaction sequence 3 (genes listed for only part of it)
1) alpha-D-Glucose => alpha-D-Glucose 6-phosphate. ATP + alpha-D-Glucose <=> ADP + alpha-D-Glucose 6-phosphate (R01786, EC 2.7.1.2). Catalysed by glucokinase: Mchl_4862.
2) alpha-D-Glucose 6-phosphate <=> D-Fructose 6-phosphate (R13199, EC 5.3.1.9). Catalysed by transaldolase / glucose-6-phosphate isomerase: Mchl_4965.
3) D-Fructose 6-phosphate => D-Fructose 1,6-bisphosphate. Reaction R00756 or R05805. No gene is listed for this step.
4) D-Fructose 1,6-bisphosphate <=> Glycerone phosphate + D-Glyceraldehyde 3-phosphate. Reaction R01068 (Mchl_2646), as in step 7 of reaction sequence 1.
5) Glycerone phosphate <=> D-Glyceraldehyde 3-phosphate. Reaction R01015 (Mchl_5129), as in step 6 of reaction sequence 1.
6) D-Glyceraldehyde 3-phosphate <=> 3-Phospho-D-glyceroyl phosphate. Reaction R01061 (Mchl_2643), as in step 5 of reaction sequence 1.
7) 3-Phospho-D-glyceroyl phosphate <=> 3-Phospho-D-glycerate. Reaction R01512 (Mchl_2645), as in step 4 of reaction sequence 1.
8) 3-Phospho-D-glycerate <=> 2-Phospho-D-glycerate. Reaction R01518 (Mchl_1520, Mchl_2729, Mchl_5585), as in step 3 of reaction sequence 1.
9) 2-Phospho-D-glycerate <=> Phosphoenolpyruvate. Reaction R00658 (Mchl_3012), as in step 2 of reaction sequence 1.
10) Phosphoenolpyruvate => Pyruvate. ATP + Pyruvate <=> ADP + Phosphoenolpyruvate (R00200, EC 2.7.1.40). Catalysed by pyruvate kinase: Mchl_1043, Mchl_2971.

## Further reactions
alpha-D-Glucose <=> beta-D-Glucose (R01602, EC 5.1.3.3). Catalysed by aldose 1-epimerase: Mchl_3099.
beta-D-Glucose => beta-D-Glucose 6-phosphate. ATP + beta-D-Glucose <=> ADP + beta-D-Glucose 6-phosphate (R01600, EC 2.7.1.2). Catalysed by glucokinase: Mchl_4862.
alpha-D-Glucose 6-phosphate <=> beta-D-Glucose 6-phosphate (R02739, EC 5.3.1.9). Catalysed by transaldolase / glucose-6-phosphate isomerase: Mchl_4965.
alpha-D-Glucose 6-phosphate <=> beta-D-Fructose 6-phosphate (R02740, EC 5.3.1.9). Catalysed by transaldolase / glucose-6-phosphate isomerase: Mchl_4965.
Pyruvate <=> Phosphoenolpyruvate. ATP + Pyruvate + Orthophosphate <=> AMP + Phosphoenolpyruvate + Diphosphate (R00206, EC 2.7.9.1). Catalysed by pyruvate, orthophosphate dikinase: Mchl_3117.
Acetate => Acetyl-CoA. ATP + Acetate + CoA <=> AMP + Diphosphate + Acetyl-CoA (R00235, EC 6.2.1.1). Catalysed by acetyl-CoA synthetase: Mchl_4898, Mchl_2785.
Acetaldehyde <=> Acetate. Acetaldehyde + NADP+ + H2O <=> Acetate + NADPH + H+ (R00711, EC 1.2.1.-). Catalysed by aldehyde dehydrogenase: Mchl_3732.
Ethanol <=> Acetaldehyde. Ethanol + NADP+ <=> Acetaldehyde + NADPH + H+ (R00746, EC 1.1.1.2). Catalysed by alcohol dehydrogenase (NADP+): Mchl_5513.
D-Glucose 1-phosphate <=> alpha-D-Glucose 6-phosphate (R00959, EC 5.4.2.2). Catalysed by phosphoglucomutase: Mchl_3113; phosphomannomutase / phosphoglucomutase: Mchl_4493.
Ethanol <=> Acetaldehyde. Ethanol + 2 Ferricytochrome c <=> 2 Ferrocytochrome c + Acetaldehyde + 2 H+ (R05198, EC 1.1.2.8). Catalysed by alcohol dehydrogenase (cytochrome c): Mchl_1540.
Ethanol <=> Acetaldehyde. Ethanol + 2 Ferricytochrome cL <=> Acetaldehyde + 2 Ferrocytochrome cL + 2 H+ (R09127, EC 1.1.2.7). Catalysed by methanol dehydrogenase (cytochrome c) subunit 1: Mchl_4518; methanol dehydrogenase (cytochrome c) subunit 2: Mchl_4515.

This pathway is Glycolysis / Gluconeogenesis - Methylorubrum extorquens CM4.
KEGG pathway mch00010
Class: Metabolism > Carbohydrate metabolism

Glycolysis is the process of converting glucose into pyruvate and generating small amounts of ATP (energy) and NADH (reducing power). It is a central pathway that produces important precursor metabolites: six-carbon compounds of glucose-6P and fructose-6P and three-carbon compounds of glycerone-P, glyceraldehyde-3P, glycerate-3P, phosphoenolpyruvate, and pyruvate. Acetyl-CoA, another important precursor metabolite, is produced by oxidative decarboxylation of pyruvate. When the enzyme genes of this pathway are examined in completely sequenced genomes, the reaction steps of three-carbon compounds from glycerone-P to pyruvate form a conserved core module, which is found in almost all organisms and which sometimes contains operon structures in bacterial genomes. Gluconeogenesis is a synthesis pathway of glucose from noncarbohydrate precursors. It is essentially a reversal of glycolysis with minor variations of alternative paths.

## Modules complete in this genome
Glycolysis, core module involving three-carbon compounds (M00002)
Gluconeogenesis, oxaloacetate => fructose-6P (M00003)
Pyruvate oxidation, pyruvate => acetyl-CoA (M00307)
